Fructose and mannose metabolism in Lactiplantibacillus plantarum
Subsystem of Lactobacillus plantarum strain AG30 (Tjmoutinho/Lactobacillus), a genome-scale metabolic model of Lactiplantibacillus plantarum. It holds 7 reactions and 8 genes.
The model file names no subsystems; reactions are grouped by the subsystem or pathway that their identifiers have in BiGG, VMH, KEGG or MetaCyc, so a group may be only a fragment of its pathway.

1. D-sorbitol-6-phosphate:NAD 2-oxidoreductase, EC 1.1.1.140
   NAD + Sorbitol 6-phosphate <-> NADH + H+ + D-fructose-6-phosphate  (cytosol)
   Genes: 1590_._141_._peg_._1764 or 1590_._141_._peg_._1764

2. ATP:6-deoxy-L-galactose 1-phosphotransferase, EC 2.7.1.52
   ATP + L-Fucose <-> ADP + H+ + L-Fucose 1-phosphate  (cytosol)
   Genes: 1590_._141_._peg_._3473

3. ATP:D-fructose 1-phosphotransferase, EC 2.7.1.3
   ATP + D-Fructose <-> ADP + H+ + D-fructose-1-phosphate  (cytosol)
   Genes: 1590_._141_._peg_._534

4. ATP:D-fructose-1-phosphate 6-phosphotransferase, EC 2.7.1.56
   ATP + D-fructose-1-phosphate <-> ADP + H+ + D-fructose-1,6-bisphosphate  (cytosol)
   Genes: 1590_._141_._peg_._3473 or 1590_._141_._peg_._1849

5. D-Fructose 1-phosphate D-glyceraldehyde-3-phosphate-lyase, EC 4.1.2.13
   D-fructose-1-phosphate <-> Glycerone-phosphate + D-Glyceraldehyde  (cytosol)
   Genes: 1590_._141_._peg_._1440

6. L-Rhamnulose-1-phosphate lactaldehyde-lyase, EC 4.1.2.19
   L-Rhamnulose 1-phosphate <-> Glycerone-phosphate + L-Lactaldehyde  (cytosol)
   Genes: 1590_._141_._peg_._1794 or 1590_._141_._peg_._2592

7. ATP:D-glyceraldehyde 3-phosphotransferase, EC 2.7.1.28
   ATP + D-Glyceraldehyde <-> ADP + H+ + Glyceraldehyde3-phosphate  (cytosol)
   Genes: 1590_._141_._peg_._2021

Genes: 1590_._141_._peg_._2021, 1590_._141_._peg_._3473, 1590_._141_._peg_._1849, 1590_._141_._peg_._1764, 1590_._141_._peg_._534, 1590_._141_._peg_._1440, 1590_._141_._peg_._1794, 1590_._141_._peg_._2592